Reactions with no subsystem in [Eubacterium] yurii
Subsystem of 39498.0 (lanl/friendlyNets), a genome-scale metabolic model of [Eubacterium] yurii. It holds 149 reactions and 157 genes.

- -> DNA replication in the cytosol. DNA replication, encoded by SKC36023.1 or (SKC42032.1 and SKC56252.1 and SKC36409.1 and (SKC63501.1 or SKC66586.1) and SKC36438.1 and SKC67183.1 and SKC35267.1 and SKC44562.1 and SKC42159.1 and SKC67176.1 and SKC59111.1 and SKC56271.1 and SKC45462.1 and SKC39887.1 and SKC39597.1) or SKC48072.1.
- 0.00719528 Siroheme + 0.0251172 Phosphatidylglycerol dioctadecanoyl + 0.00719528 Sulfate + 0.00309563 Stearoyllipoteichoic acid (n=24), linked, glucose substituted + 0.0251172 phosphatidylethanolamine dioctadecanoyl + 0.00719528 Heme + 0.0251172 Stearoylcardiolipin (B. subtilis) + 0.00309563 tcam + 0.00719528 Ca2+ + 0.00309563 Stearoyllipoteichoic acid (n=24), linked, D-alanine substituted + 0.0116907 dGTP + 0.00719528 S-Adenosyl-L-methionine + 0.409331 Glycine + 0.176189 L-Phenylalanine + RNA transcription + Protein biosynthesis + 0.161028 L-Proline + 0.00719528 Calomide + 0.00719528 Mn2+ + 0.00719528 Tetrahydrofolate + 0.00719528 FAD + 0.0544956 L-Tryptophan + 0.0151845 TTP + 0.0424026 GTP + 0.00309563 glycerol teichoic acid (n=45), linked, unsubstituted + 0.11104 L-Tyrosine + 0.186842 L-Threonine + 0.00309563 Stearoyllipoteichoic acid (n=24), linked, unsubstituted + 0.267561 L-Alanine + 0.0261242 CTP + 0.261005 L-Glutamine + 41.2914 ATP + 0.00719528 NADP + 0.056954 L-Cysteine + 0.00719528 Fe2+ + 0.00719528 BIOT + 0.193398 L-Arginine + 0.00719528 Putrescine + 0.34746 L-Leucine + 0.00719528 UDP-N-acetylglucosamine + 0.00719528 CoA + 0.00719528 ACP + 0.00719528 Spermidine + 0.00309563 Stearoyllipoteichoic acid (n=24), linked, N-acetyl-D-glucosamine + 0.148326 L-Aspartate + 0.00719528 TPP + 0.00309563 glycerol teichoic acid (n=45), linked, D-ala substituted + 0.00719528 Mg + 0.00309563 Bactoprenyl diphosphate + 0.00719528 NAD + DNA replication + 0.261005 L-Glutamate + 0.00309563 Peptidoglycan polymer (n subunits) + 0.0151845 dATP + 0.00719528 FMN + 0.00719528 K+ + 0.216753 L-Serine + 0.00719528 GSH + 0.00719528 Zn2+ + 0.00719528 Menaquinone 8 + 0.307716 L-Valine + 0.148326 L-Asparagine + 41.257 H+ + 0.0819482 L-Histidine + 0.113498 L-Methionine + 0.00719528 Cl- + 0.0116907 dCTP + 0.00719528 Riboflavin + 0.270429 L-Isoleucine + 0.0282247 UTP + 0.00719528 5-Methyltetrahydrofolate + 0.00719528 fe3 + 0.323695 L-Lysine + 0.00719528 10-Formyltetrahydrofolate + 0.00309563 glycerol teichoic acid (n=45), linked, glucose substituted + 0.00719528 Ubiquinone-8 + 0.00719528 Co2+ + 0.00719528 Cu2+ + 0.00719528 Pyridoxal phosphate + 0.00719528 2-Demethylmenaquinone 8 -> 0.00719528 apo-ACP + Biomass + 0.00719528 Cobinamide + 41.2498 Phosphate + 0.00719528 Dimethylbenzimidazole + 41.257 ADP + 0.0123825 Peptidoglycan polymer (n-1 subunits) + 45.354 H2O + 0.184897 PPi in the cytosol. biomass, no gene assigned.
- Prenol-45n teichoic acid-glucose substituted + Peptidoglycan polymer (n-1 subunits) <-> glycerol teichoic acid (n=45), linked, glucose substituted + H+ + Undecaprenylphosphate in the cytosol. Teichoic acid (glucose substituted) export (EC 3.6.3.40), encoded by SKC34975.1.
- Prenol-45n teichoic acid + Peptidoglycan polymer (n-1 subunits) <-> glycerol teichoic acid (n=45), linked, unsubstituted + H+ + Undecaprenylphosphate in the cytosol. Teichoic acid (unsubstituted) export (EC 3.6.3.40), encoded by SKC34975.1.
- Prenol-45n teichoic acid-alanine substituted + Peptidoglycan polymer (n-1 subunits) <-> glycerol teichoic acid (n=45), linked, D-ala substituted + H+ + Undecaprenylphosphate in the cytosol. Teichoic acid (D-alanine substituted) export (EC 3.6.3.40), encoded by SKC34975.1.
- Undecaprenyl-diphospho-N-acetylmuramoyl--N-acetylglucosamine-L-ala-D-glu-meso-2-6-diaminopimeloyl-D-ala-D-ala + Peptidoglycan polymer (n-1 subunits) <-> Bactoprenyl diphosphate + Peptidoglycan polymer (n subunits) in the cytosol. Peptidoglycan subunit synthesis, encoded by SKC41614.1.
- gly-asp-L + H2O <-> Glycine + L-Aspartate in the cytosol. aminopeptidase (EC 3.4.13.18), encoded by SKC38543.1 or SKC42458.1.
- Gly-Phe + H2O <-> L-Phenylalanine + Glycine in the cytosol. Gly-Phe aminopeptidase (EC 3.4.11.2), encoded by SKC38543.1 or SKC42458.1.
- H2O + L-alanylglycine <-> L-Alanine + Glycine in the cytosol. aminopeptidase (EC 3.4.13.18), encoded by SKC38543.1 or SKC42458.1.
- Gly-Tyr + H2O <-> L-Tyrosine + Glycine in the cytosol. Gly-Try aminopeptidase (EC 3.4.11.2), encoded by SKC38543.1 or SKC42458.1.
- Gly-Gln + H2O <-> Glycine + L-Glutamine in the cytosol. aminopeptidase (EC 3.4.13.18), encoded by SKC38543.1 or SKC42458.1.
- Gly-Cys + H2O <-> Glycine + L-Cysteine in the cytosol. Gly-Cys aminopeptidase (EC 3.4.11.2), encoded by SKC38543.1 or SKC42458.1.
- gly-glu-L + H2O <-> L-Glutamate + Glycine in the cytosol. methionyl aminopeptidase, encoded by SKC38543.1 or SKC42458.1.
- 10-Formyltetrahydrofolate + ATP + L-Glutamate -> 10-Formyl-THF-L-glutamate + ADP + Phosphate + H+ in the cytosol. 10-Formyltetrahydrofolate:L-glutamate ligase (ADP-forming) (EC 6.3.2.12, 6.3.2.17), encoded by SKC52568.1 and SKC52568.1.
- H2O + ala-L-glu-L <-> L-Glutamate + L-Alanine in the cytosol. methionyl aminopeptidase, encoded by SKC38543.1 or SKC42458.1.
- L-Glutamate + H+ + L-3-Cyanoalanine -> gamma-Glutamyl-3-aminopropiononitrile + H2O + CO2 in the cytosol. gamma-glutamyltranspeptidase family protein (EC 2.3.2.2), encoded by SKC62080.1.
- H2O + ala-L-Thr-L <-> L-Threonine + L-Alanine in the cytosol. methionyl aminopeptidase, encoded by SKC38543.1 or SKC42458.1.
- Ala-Gln + H2O <-> L-Alanine + L-Glutamine in the cytosol. aminopeptidase (EC 3.4.13.18), encoded by SKC38543.1 or SKC42458.1.
- H2O + ala-L-asp-L <-> L-Alanine + L-Aspartate in the cytosol. aminopeptidase (EC 3.4.13.18), encoded by SKC38543.1 or SKC42458.1.
- Ala-His + H2O <-> L-Alanine + L-Histidine in the cytosol. aminopeptidase (EC 3.4.13.18), encoded by SKC38543.1 or SKC42458.1.
- met-L-ala-L + H2O + H+ <-> L-Alanine + L-Methionine in the cytosol. methionyl aminopeptidase, encoded by SKC38543.1 or SKC42458.1.
- H2O + L-Methionine + trdox <-> L-Methionine (R)-S-oxide + trdrd in the cytosol. L-methionine:thioredoxin-disulfide S-oxidoreductase [L-methionine (R)-S-oxide-forming] (EC 1.8.4.14), encoded by SKC39994.1.
- H2S2O3 + O-Acetyl-L-serine + trdrd -> Acetate + Sulfite + H+ + L-Cysteine + trdox in the cytosol. O3-acetyl-L-serine:thiosulfate 2-amino-2-carboxyethyltransferase (reducing, L-cysteine-forming) (EC 2.5.1.47, 2.5.1.49), encoded by SKC61166.1.
- Peptide-L-methionine + H2O + trdox <-> Peptide-L-methionine (R)-S-oxide + trdrd in the cytosol. peptide-methionine:thioredoxin-disulfide S-oxidoreductase (EC 1.8.4.12), encoded by SKC45272.1.
- H2O2 + trdrd -> 2 H2O + trdox in the cytosol. hydrogen peroxide reductase (thioredoxin) (EC 1.11.1.-), encoded by SKC56942.1.
- H2O + Gly-Met <-> Glycine + L-Methionine in the cytosol. aminopeptidase (EC 3.4.13.18), encoded by SKC38543.1 or SKC42458.1.
- Gly-Leu + H2O <-> Glycine + L-Leucine in the cytosol. Gly-Leu aminopeptidase (EC 3.4.11.2), encoded by SKC38543.1 or SKC42458.1.
- H2O + gly-asn-L <-> Glycine + L-Asparagine in the cytosol. methionyl aminopeptidase, encoded by SKC38543.1 or SKC42458.1.
- Myristoyl-ACP + 1-tetradecanoyl-sn-glycerol 3-phosphate + H+ -> ACP + 1,2-ditetradecanoyl-sn-glycerol 3-phosphate in the cytosol. 1-tetradecanoyl-sn-glycerol 3-phosphate O-acyltransferase (n-C14:0) (EC 2.3.1.51), encoded by SKC58926.1.
- hexadecenoate + ATP + ACP -> AMP + Hexadecenoyl-ACP + PPi + 2 H+ in the cytosol. acyl-[acyl-carrier-protein] synthetase  (n-C16:1) (EC 6.2.1.20), encoded by SKC34723.1 or SKC38814.1.
- ddca + ATP + ACP -> PPi + AMP + H+ + Dodecanoyl-ACP in the cytosol. laurate-[acyl-carrier-protein] ligase (EC 6.2.1.20), encoded by SKC34723.1 or SKC38814.1.
- Glycerol-3-phosphate + Dodecanoyl-ACP -> 1-dodecanoyl-sn-glycerol 3-phosphate + ACP in the cytosol. glycerol-3-phosphate acyltransferase (C12:0) (EC 2.3.1.15), encoded by SKC34723.1 or SKC38814.1.
- tetradecenoate + ATP + ACP -> PPi + AMP + 2 H+ + Tetradecenoyl-ACP in the cytosol. acyl-[acyl-carrier-protein] synthetase  (n-C14:1) (EC 6.2.1.20), encoded by SKC34723.1 or SKC38814.1.
- Tetradecenoyl-ACP + 2 H+ + Glycerol-3-phosphate -> 1-tetradec-7-enoyl-sn-glycerol 3-phosphate + ACP in the cytosol. glycerol-3-phosphate acyltransferase (C14:1) (EC 2.3.1.15), encoded by SKC34723.1 or SKC38814.1.
- CTP + 1,2-ditetradecanoyl-sn-glycerol 3-phosphate -> PPi + H+ + CDP-1,2-ditetradecanoylglycerol in the cytosol. CDP-diacylglycerol synthetase (n-C14:0) (EC 2.7.7.41), encoded by SKC38074.1.
- CDP-1,2-ditetradecanoylglycerol + Glycerol-3-phosphate <-> Phosphatidylglycerophosphate ditetradecanoyl + CMP in the cytosol. Phosphatidylglycerol synthase (n-C14:0) (EC 2.7.8.5), encoded by SKC65386.1.
- 1,2-diisohexadecanoyl-sn-glycerol 3-phosphate + CTP -> CDP-1,2-diisohexadecanoylglycerol + PPi + H+ in the cytosol. isohexadecanoyl-phosphatidate cytidylyltransferase (EC 2.7.7.41), encoded by SKC38074.1.
- Glycerol-3-phosphate + CDP-1,2-diisohexadecanoylglycerol <-> Diisohexadecanoylphosphatidylglycerophosphate + CMP in the cytosol. isohexadecanoyl-CDPdiacylglycerol:sn-glycerol-3-phosphate 3-phosphatidyltransferase (EC 2.7.8.5), encoded by SKC65386.1.
- 12-methyl-3-hydroxy-tetra-decanoyl-ACP <-> 12-methyl-trans-tetra-dec-2-enoyl-ACP + H2O in the cytosol. 12-methyl-3-hydroxy-tetra-decanoyl-ACP hydro-lyase (EC 4.2.1.0), encoded by SKC34741.1.
- 1,2-ditetradec-7-enoyl-sn-glycerol 3-phosphate + CTP -> CDP-1,2-ditetradec-7-enoylglycerol + PPi + H+ in the cytosol. CDP-diacylglycerol synthetase (n-C14:1) (EC 2.7.7.41), encoded by SKC38074.1.
- Glycerol-3-phosphate + CDP-1,2-ditetradec-7-enoylglycerol <-> Phosphatidylglycerophosphate ditetradec-7-enoyl + CMP in the cytosol. Phosphatidylglycerol synthase (n-C14:1) (EC 2.7.8.5), encoded by SKC65386.1.
- Glycerophosphoglycerol + H2O -> Glycerol + H+ + Glycerol-3-phosphate in the cytosol. Glycerophosphodiester phosphodiesterase (Glycerophosphoglycerol) (EC 3.1.4.46), encoded by SKC60253.1 or SKC60204.1 or SKC38366.1.
- Glycerol-3-phosphate + CDP-1,2-diisopentadecanoylglycerol <-> Diisopentadecanoylphosphatidylglycerophosphate + CMP in the cytosol. isopentadecanoyl-CDPdiacylglycerol:sn-glycerol-3-phosphate 3-phosphatidyltransferase (EC 2.7.8.5), encoded by SKC65386.1.
- CDP-1,2-dianteisopentadecanoylglycerol + Glycerol-3-phosphate <-> Dianteisopentadecanoylphosphatidylglycerophosphate + CMP in the cytosol. anteisopentadecanoyl-CDPdiacylglycerol:sn-glycerol-3-phosphate 3-phosphatidyltransferase (EC 2.7.8.5), encoded by SKC65386.1.
- CDP-1,2-dihexadecanoylglycerol + Glycerol-3-phosphate <-> Phosphatidylglycerophosphate dihexadecanoyl + CMP in the cytosol. Phosphatidylglycerol synthase (n-C16:0) (EC 2.7.8.5), encoded by SKC65386.1.
- CDP-1,2-dioctadec-11-enoylglycerol + Glycerol-3-phosphate <-> Phosphatidylglycerophosphate dioctadec-11-enoyl + CMP in the cytosol. Phosphatidylglycerol synthase (n-C18:1) (EC 2.7.8.5), encoded by SKC65386.1.
- Glycerol-3-phosphate + CDP-1,2-dioctadecanoylglycerol <-> Phosphatidylglycerophosphate dioctadecanoyl + CMP in the cytosol. Phosphatidylglycerol synthase (n-C18:0) (EC 2.7.8.5), encoded by SKC65386.1.
- H2O + Phosphatidylglycerophosphate dioctadecanoyl -> Phosphate + H+ + Phosphatidylglycerol dioctadecanoyl in the cytosol. phosphatidylglycerol phosphate phosphatase (n-C18:0) (EC 3.1.3.27), no gene assigned.
- 2 Phosphatidylglycerol dioctadecanoyl -> Glycerol + Stearoylcardiolipin (B. subtilis) in the cytosol. stearoyl-cardiolipin synthase, no gene assigned.
- Glycerophosphoserine + H2O <-> L-Serine + H+ + Glycerol-3-phosphate in the cytosol. Glycerophosphodiester phosphodiesterase (Glycerophosphoserine) (EC 3.1.4.46), encoded by SKC60253.1 or SKC60204.1 or SKC38366.1.
- L-Serine + CDP-1,2-dioctadecanoylglycerol -> CMP + 2 H+ + phosphatidylserine dioctadecanoyl in the cytosol. Phosphatidylserine syntase (n-C18:0) (EC 2.7.8.8), no gene assigned.
- phosphatidylserine dioctadecanoyl + 2 H+ -> CO2 + phosphatidylethanolamine dioctadecanoyl in the cytosol. Phosphatidylserine decarboxylase (n-C18:0) (EC 4.1.1.65), no gene assigned.
- Glycerol-3-phosphate + CDP-1,2-dianteisoheptadecanoylglycerol <-> Dianteisoheptadecanoylphosphatidylglycerophosphate + CMP in the cytosol. anteisoheptadecanoyl-CDPdiacylglycerol:sn-glycerol-3-phosphate 3-phosphatidyltransferase (EC 2.7.8.5), encoded by SKC65386.1.
- CDP-1,2-diisoheptadecanoylglycerol + Glycerol-3-phosphate <-> Diisoheptadecanoylphosphatidylglycerophosphate + CMP in the cytosol. isoheptadecanoyl-CDPdiacylglycerol:sn-glycerol-3-phosphate 3-phosphatidyltransferase (EC 2.7.8.5), encoded by SKC65386.1.
- Palmitoyl-ACP + 2 H+ + Glycerol-3-phosphate -> 1-hexadecanoyl-sn-glycerol 3-phosphate + ACP in the cytosol. glycerol-3-phosphate acyltransferase (C16:0) (EC 2.3.1.15), encoded by SKC34723.1 or SKC38814.1.
- Glycerol-3-phosphate + CDP-1,2-diisotetradecanoylglycerol <-> Diisotetradecanoylphosphatidylglycerophosphate + CMP in the cytosol. isotetradecanoyl-CDPdiacylglycerol:sn-glycerol-3-phosphate 3-phosphatidyltransferase (EC 2.7.8.5), encoded by SKC65386.1.
- Glycerol-3-phosphate + CDP-1,2-didodecanoylglycerol <-> Phosphatidylglycerophosphate didodecanoyl + CMP in the cytosol. Phosphatidylglycerol synthase (n-C12:0) (EC 2.7.8.5), encoded by SKC65386.1.
- Glycerol-3-phosphate + CDP-1,2-dihexadec-9-enoylglycerol <-> Phosphatidylglycerophosphate dihexadec-9-enoyl + CMP in the cytosol. Phosphatidylglycerol synthase (n-C16:1) (EC 2.7.8.5), encoded by SKC65386.1.
- 7-methyl-3-hydroxy-octanoyl-ACP <-> 7-methyl-trans-oct-2-enoyl-ACP + H2O in the cytosol. 7-methyl-3-hydroxy-octanoyl-ACP hydro-lyase (EC 4.2.1.0), encoded by SKC34741.1.
- TTP + NAD -> dTDP + NADP + H+ in the cytosol. NAD kinase (dTTP) (EC 2.7.1.23), encoded by SKC39651.1.
- Palmitoyllipoteichoic acid (n=24), linked, unsubstituted + 24 UDP-N-acetylglucosamine <-> Palmitoyllipoteichoic acid (n=24), linked, N-acetyl-D-glucosamine + 24 UDP in the cytosol. palmitoyl-lipoteichoic acid synthesis (n=24), linked, N-acetylglucosamine substituted (EC 2.7.8.-), encoded by SKC35383.1.
- gly-pro-L + H2O -> L-Proline + Glycine in the cytosol. methionyl aminopeptidase, encoded by SKC38543.1 or SKC42458.1.
- 1,2-diisotetradecanoyl-sn-glycerol 3-phosphate + CTP -> CDP-1,2-diisotetradecanoylglycerol + PPi + H+ in the cytosol. isotetradecanoyl-phosphatidate cytidylyltransferase (EC 2.7.7.41), encoded by SKC38074.1.
- L-Lactate + Ubiquinone-8 -> Ubiquinol-8 + Pyruvate in the cytosol. lactate oxidation (EC 1.1.2.3), encoded by SKC35158.1.
- UTP + Pyruvate -> UDP + Phosphoenolpyruvate + H+ in the cytosol. UTP:pyruvate 2-O-phosphotransferase (EC 2.7.1.40), encoded by SKC34719.1.
- Reducedferredoxin + CO2 + Acetyl-CoA + H+ <-> Oxidizedferredoxin + CoA + Pyruvate in the cytosol. pyruvate ferredoxin oxidoreductase (EC 1.2.7.1), encoded by SKC44514.1.
- Pyruvate + CTP -> Phosphoenolpyruvate + H+ + CDP in the cytosol. CTP:pyruvate 2-O-phosphotransferase (EC 2.7.1.40), encoded by SKC34719.1.
- H2O + ATP + CO2 + Pyruvate -> ADP + Phosphate + Oxaloacetate + 2 H+ in the cytosol. pyruvate carboxylase, no gene assigned.
- Anteisopentadecanoyllipoteichoic acid (n=24), linked, unsubstituted + 24 UDP-N-acetylglucosamine <-> Anteisopentadecanoyllipoteichoic acid (n=24), linked, N-acetyl-D-glucosamine + 24 UDP in the cytosol. anteisopentadecanoyl-lipoteichoic acid synthesis (n=24), linked, N-acetylglucosamine substituted (EC 2.7.8.-), encoded by SKC35383.1.
- Carboxybiotin-carboxyl-carrier protein + Acetyl-CoA -> Malonyl-CoA + Holo-[carboxylase] in the cytosol. Acetyl-CoA:carbon-dioxide ligase (ADP-forming) (EC 6.4.1.2), encoded by SKC34727.1 and SKC34726.1.
- H+ + dATP + GMP <-> GDP + dADP in the cytosol. guanylate kinase (GMP:dATP), encoded by SKC67333.1.
- 6-methyl-3-hydroxy-octanoyl-ACP <-> 6-methyl-trans-oct-2-enoyl-ACP + H2O in the cytosol. 6-methyl-3-hydroxy-octanoyl-ACP hydro-lyase (EC 4.2.1.0), encoded by SKC34741.1.
- -> RNA transcription in the cytosol. RNA transcription, encoded by (SKC58704.1 or SKC58692.1) and SKC56232.1 and SKC65493.1 and SKC48079.1 and SKC41422.1 and SKC38579.1 and (SKC58704.1 or SKC58692.1) and SKC47514.1 and SKC63621.1.
- two linked disacharide pentapeptide and tetrapeptide murein units (uncrosslinked, middle of chain) + H2O <-> D-Alanine + two linked disacharide tetrapeptide murein units (uncrosslinked, middle of chain) in the cytosol. murein D,D-carboxypeptidase (murein5p4p) (periplasm) (EC 3.4.16.4), encoded by SKC36425.1 or SKC40875.1.
- UDP-N-acetylmuramoyl-L-alanyl-D-gamma-glutamyl-meso-2,6-diaminopimelate-D-alanine + H2O <-> UDP-N-acetylmuramoyl-L-alanyl-D-gamma-glutamyl-meso-2-6-diaminopimelate + D-Alanine in the cytosol. UDP-N-acetylmuramoyl-L-alanyl-D-gamma-glutamyl-meso-2,6-diaminopimelate-D-alanine L,D-carboxypeptidase, encoded by SKC44289.1.
- two disacharide linked murein units, pentapeptide crosslinked tetrapeptide (A2pm->D-ala) (middle of chain) + H2O <-> D-Alanine + two disacharide linked murein units, tetrapeptide corsslinked tetrapeptide (A2pm->D-ala) (middle of chain) in the cytosol. murein D,D-carboxypeptidase (murein5px4p) (periplasm) (EC 3.4.16.4), encoded by SKC36425.1 or SKC40875.1.
- 45 ATP + 45 D-Alanine + Prenol-45n teichoic acid -> 45 PPi + 45 AMP + 90 H+ + Prenol-45n teichoic acid-alanine substituted in the cytosol. D-alanine-poly(phosphoribitol) ligase (EC 6.1.1.13), no gene assigned.
- 24 ATP + 24 D-Alanine + Stearoyllipoteichoic acid (n=24), linked, unsubstituted -> 24 PPi + 24 AMP + 48 H+ + Stearoyllipoteichoic acid (n=24), linked, D-alanine substituted in the cytosol. stearoyl-lipoteichoic acid synthesis (n=24), unlinked, D-alanine substituted, no gene assigned.
- two disacharide linked murein units, tetrapeptide corsslinked tetrapeptide (A2pm->D-ala) (middle of chain) + H2O <-> two linked disacharide tetrapeptide murein units (uncrosslinked, middle of chain) in the cytosol. murein D,D-endopeptidase (murein4px4p) (periplasm), encoded by SKC36425.1 or SKC40875.1.
- (R)-3-hydroxy-cis-vacc-11-enoyl-[acyl-carrier protein] <-> trans-3-cis-11-vacceoyl-[acyl-carrier protein] + H2O in the cytosol. 3-hydroxyacyl-[acyl-carrier-protein] dehydratase (n-C18:1) (EC 4.2.1.61), encoded by SKC34741.1.
- 1,2-didodecanoyl-sn-glycerol 3-phosphate + CTP -> CDP-1,2-didodecanoylglycerol + PPi + H+ in the cytosol. CDP-diacylglycerol synthetase (n-C12:0) (EC 2.7.7.41), encoded by SKC38074.1.
- Ala-Leu + H2O -> L-Alanine + L-Leucine in the cytosol. aminopeptidase (EC 3.4.13.18), encoded by SKC38543.1 or SKC42458.1.
- -> Protein biosynthesis in the cytosol. Protein biosynthesis, encoded by SKC34889.1 or (SKC56169.1 and SKC65043.1 and SKC35668.1 and SKC35208.1 and SKC36388.1 and SKC45394.1 and SKC34894.1 and SKC38399.1 and SKC42632.1 and SKC38507.1 and SKC38489.1 and SKC66955.1 and SKC37625.1 and SKC38475.1 and SKC62317.1 and SKC36020.1 and SKC38556.1 and SKC35327.1 and SKC47223.1 and SKC38437.1 and SKC47169.1 and SKC62308.1 and SKC38408.1 and SKC38369.1 and SKC35325.1 and SKC38381.1 and SKC67323.1 and SKC61274.1 and SKC42283.1 and SKC38450.1 and SKC56242.1 and SKC34932.1 and SKC34857.1 and SKC38392.1 and SKC38467.1 and SKC57244.1 and SKC38525.1 and SKC35472.1 and SKC38387.1 and SKC40643.1 and SKC34877.1 and SKC47658.1 and SKC38428.1 and SKC35129.1 and SKC37960.1 and SKC38449.1 and SKC42709.1 and SKC34890.1 and SKC38483.1 and SKC35219.1 and SKC47319.1 and SKC38480.1 and SKC36412.1 and SKC52507.1 and SKC62395.1 and SKC52868.1 and SKC38492.1 and SKC38583.1 and SKC45118.1 and SKC64978.1 and SKC37388.1 and SKC61266.1 and SKC52516.1 and SKC62385.1 and SKC38562.1 and SKC38423.1 and SKC55427.1 and SKC38443.1 and SKC42589.1 and SKC38459.1) or SKC34896.1 or SKC57065.1.
- Fumarate + 2-Demethylmenaquinol 8 <-> 2-Demethylmenaquinone 8 + Succinate in the cytosol. fumarate reductase (EC 1.3.99.1), encoded by SKC51676.1.
- Menaquinol 8 + Fumarate <-> Menaquinone 8 + Succinate in the cytosol. fumarate reductase (EC 1.3.99.1), encoded by SKC51676.1.
- L-Lactate + Menaquinone 8 -> Pyruvate + Menaquinol 8 in the cytosol. L-Lactate dehydrogenase (menaquinone) (EC 1.1.2.3), encoded by SKC35158.1.
- GDP-L-rhamnose + NADP <-> GDP-4-oxo-L-rhamnose + NADPH + H+ in the cytosol. dTDP-6-deoxy-L-mannose:NADP+ 4-oxidoreductase (EC 1.1.1.133), encoded by SKC35062.1.
- 1,2-dihexadec-9-enoyl-sn-glycerol 3-phosphate + CTP -> CDP-1,2-dihexadec-9-enoylglycerol + PPi + H+ in the cytosol. CDP-diacylglycerol synthetase (n-C16:1) (EC 2.7.7.41), encoded by SKC38074.1.
- 1,2-dianteisopentadecanoyl-sn-glycerol 3-phosphate + CTP -> PPi + H+ + CDP-1,2-dianteisopentadecanoylglycerol in the cytosol. anteisopentadecanoyl-phosphatidate cytidylyltransferase (EC 2.7.7.41), encoded by SKC38074.1.
- N-Acetyl-D-glucosamine(anhydrous)N-Acetylmuramyl-tripeptide + H2O <-> L-alanine-D-glutamate-meso-2,6-diaminoheptanedioate + N-Acetyl-D-glucosamine(anhydrous)N-Acetylmuramic acid in the cytosol. N-Acetyl-D-glucosamine(anhydrous)N-Acetylmuramyl-tripeptide amidase, encoded by SKC43584.1 or SKC45078.1.
- 1,6-anhydrous-N-Acetylmuramyl-tripeptide + H2O <-> 1,6-anhydrous-N-Acetylmuramate + L-alanine-D-glutamate-meso-2,6-diaminoheptanedioate in the cytosol. anhydrous-N-Acetylmuramyl-tripeptide amidase, encoded by SKC43584.1 or SKC45078.1.
- 1,6-anhydrous-N-Acetylmuramyl-tetrapeptide + H2O <-> L-alanine-D-glutamate-meso-2,6-diaminoheptanedioate-D-alanine + 1,6-anhydrous-N-Acetylmuramate in the cytosol. anhydrous-N-Acetylmuramyl-tetrapeptide amidase, encoded by SKC43584.1 or SKC45078.1.
- N-Acetyl-D-glucosamine(anhydrous)N-Acetylmuramyl-tetrapeptide + H2O <-> L-alanine-D-glutamate-meso-2,6-diaminoheptanedioate-D-alanine + N-Acetyl-D-glucosamine(anhydrous)N-Acetylmuramic acid in the cytosol. N-Acetyl-D-glucosamine(anhydrous)N-Acetylmuramyl-tetrapeptide amidase, encoded by SKC43584.1 or SKC45078.1.
- NADH + H2O2 + H+ -> 2 H2O + NAD in the cytosol. NADH:hydrogen-peroxide oxidoreductase (EC 1.11.1.1), encoded by SKC35137.1 or SKC47077.1 or SKC35148.1.
- D-Fructose + ATP -> ADP + H+ + D-fructose-6-phosphate in the cytosol. ATP:D-fructose 6-phosphotransferase (EC 2.7.1.1, 2.7.1.4), encoded by SKC37528.1.
- D-glucose-6-phosphate <-> D-fructose-6-phosphate in the cytosol. D-glucose-6-phosphate aldose-ketose-isomerase (EC 5.3.1.9), encoded by SKC35529.1.
- Octadecenoyl-ACP + 1-octadec-11-enoyl-sn-glycerol 3-phosphate + H+ -> 1,2-dioctadec-11-enoyl-sn-glycerol 3-phosphate + ACP in the cytosol. 1-octadec-7-enoyl-sn-glycerol 3-phosphate O-acyltransferase (n-C18:1) (EC 2.3.1.51), encoded by SKC58926.1.
- CTP + 1,2-dioctadec-11-enoyl-sn-glycerol 3-phosphate -> PPi + H+ + CDP-1,2-dioctadec-11-enoylglycerol in the cytosol. CDP-diacylglycerol synthetase (n-C18:1) (EC 2.7.7.41), encoded by SKC38074.1.
- 13-methyl-3-hydroxy-tetra-decanoyl-ACP <-> 13-methyl-trans-tetra-dec-2-enoyl-ACP + H2O in the cytosol. 13-methyl-3-hydroxy-tetra-decanoyl-ACP hydro-lyase (EC 4.2.1.0), encoded by SKC34741.1.
- 1,2-dianteisoheptadecanoyl-sn-glycerol 3-phosphate + CTP -> CDP-1,2-dianteisoheptadecanoylglycerol + PPi + H+ in the cytosol. anteisoheptadecanoyl-phosphatidate cytidylyltransferase (EC 2.7.7.41), encoded by SKC38074.1.
- R-3-Hydroxyoctadecanoyl-acyl-carrierprotein- <-> trans-octadec-2-enoyl-[acyl-carrier protein] + H2O in the cytosol. 3-hydroxyacyl-[acyl-carrier-protein] dehydratase (n-C18:0) (EC 4.2.1.61), encoded by SKC34741.1.
- hexadecanoyl-acp + Malonyl-acyl-carrierprotein- -> CO2 + ACP + 3-Oxooctodecanoyl-ACP in the cytosol. 3-Oxooctodecanoyl-ACP:malonyl-[acyl-carrier-protein] C-acyltransferase (decarboxylating) (EC 2.3.1.0), encoded by SKC34740.1.
- 3-Oxooctodecanoyl-ACP + NADPH + H+ <-> 3-Hydroxyoctodecanoyl-ACP + NADP in the cytosol. 3-Hydroxyoctodecanoyl-ACP:NADP+ oxidoreductase (EC 1.1.1.0), encoded by SKC34739.1.
- 3-Hydroxyoctodecanoyl-ACP <-> trans-Octodec-2-enoyl-ACP + H2O in the cytosol. trans-Octodec-2-enoyl-ACP hydro-lyase (EC 4.2.1.0), encoded by SKC34741.1.
- Isopentadecanoyllipoteichoic acid (n=24), linked, unsubstituted + 24 UDP-N-acetylglucosamine <-> Isopentadecanoyllipoteichoic acid (n=24), linked, N-acetyl-D-glucosamine + 24 UDP in the cytosol. isopentadecanoyl-lipoteichoic acid synthesis (n=24), linked, N-acetylglucosamine substituted (EC 2.7.8.-), encoded by SKC35383.1.
- 9-methyl-3-hydroxy-decanoyl-ACP <-> 9-methyl-trans-dec-2-enoyl-ACP + H2O in the cytosol. 9-methyl-3-hydroxy-decanoyl-ACP hydro-lyase (EC 4.2.1.0), encoded by SKC34741.1.
- 1,2-dihexadecanoyl-sn-glycerol 3-phosphate + CTP -> PPi + H+ + CDP-1,2-dihexadecanoylglycerol in the cytosol. CDP-diacylglycerol synthetase (n-C16:0) (EC 2.7.7.41), encoded by SKC38074.1.
- Isopentenyldiphosphate + pendp -> PPi + H+ + all-trans-Hexaprenyl diphosphate in the cytosol. PPTT (EC 2.5.1.-, 2.5.1.33), encoded by SKC57842.1 or SKC35522.1.
- Isopentenyldiphosphate + all-trans-Hexaprenyl diphosphate -> all-trans-Heptaprenyl diphosphate + PPi + H+ in the cytosol. trans-hexaprenyltranstransferase (EC 2.5.1.-, 2.5.1.30), encoded by SKC35522.1 and SKC57842.1.
- Isopentenyldiphosphate + all-trans-Heptaprenyl diphosphate -> PPi + H+ + Farnesylfarnesylgeraniol in the cytosol. rxn12008 (EC 2.5.1.-), no gene assigned.
- H2O + Glycerone-phosphate -> Glycerone + Phosphate in the cytosol. Glycerone phosphate phosphohydrolase (alkaline optimum) (EC 3.1.3.1, 3.1.3.2), encoded by SKC64302.1 or SKC64293.1 or SKC68031.1.
- 1,2-diisopentadecanoyl-sn-glycerol 3-phosphate + CTP -> PPi + H+ + CDP-1,2-diisopentadecanoylglycerol in the cytosol. isopentadecanoyl-phosphatidate cytidylyltransferase (EC 2.7.7.41), encoded by SKC38074.1.
- Dihydrolipoamide + NAD <-> Lipoamide + NADH + H+ in the cytosol. Dihydrolipoamide:NAD+ oxidoreductase (EC 1.8.1.4), encoded by SKC58525.1.
- Isohexadecanoyllipoteichoic acid (n=24), linked, unsubstituted + 24 UDP-N-acetylglucosamine <-> Isohexadecanoyllipoteichoic acid (n=24), linked, N-acetyl-D-glucosamine + 24 UDP in the cytosol. isohexadecanoyl-lipoteichoic acid synthesis (n=24), linked, N-acetylglucosamine substituted (EC 2.7.8.-), encoded by SKC35383.1.
- three disacharide linked murein units (tetrapeptide crosslinked tetrapeptide (A2pm->D-ala) & tetrapeptide corsslinked tetrapeptide (A2pm->D-ala)) (middle of chain) + H2O <-> three disacharide linked murein units (tetrapeptide crosslinked tetrapeptide (A2pm->D-ala), one uncrosslinked tetrapaptide) (middle of chain) in the cytosol. murein D,D-endopeptidase (murein4px4px4p) (periplasm), encoded by SKC36425.1 or SKC40875.1.
- Phosphate + Maltohexaose <-> Glucose-1-phosphate + Maltopentaose in the cytosol. Maltodextrin phosphorylase (maltohexaose), encoded by SKC36451.1 or SKC44524.1.
- Maltopentaose + Phosphate <-> Glucose-1-phosphate + Maltotetraose in the cytosol. Maltodextrin phosphorylase (maltopentaose), encoded by SKC36451.1 or SKC44524.1.
- Phosphate + Glycogen <-> Glucose-1-phosphate + glycogen(n-1) in the cytosol. 1,4-alpha-glucan-branching enzyme, encoded by SKC36451.1 or SKC44524.1.
- glycogen(n-1) + ADPglucose <-> Glycogen + ADP in the cytosol. glycogen synthase (ADPGlc) (EC 2.4.1.21), encoded by SKC35877.1.
- (R)-3-hydroxy-cis-myristol-7-eoyl-[acyl-carrier protein] <-> trans-3-cis-7-myristoleoyl-[acyl-carrier protein] + H2O in the cytosol. 3-hydroxyacyl-[acyl-carrier-protein] dehydratase (n-C14:1) (EC 4.2.1.61), encoded by SKC34741.1.
- Myristoyllipoteichoic acid (n=24), linked, unsubstituted + 24 UDP-N-acetylglucosamine <-> Myristoyllipoteichoic acid (n=24), linked, N-acetyl-D-glucosamine + 24 UDP in the cytosol. myristoyl-lipoteichoic acid synthesis (n=24), linked, N-acetylglucosamine substituted (EC 2.7.8.-), encoded by SKC35383.1.
- S-Adenosyl-L-methionine + 2 H+ + Cobalt-precorrin 2 <-> S-Adenosyl-homocysteine + Cobalt-precorrin 3 in the cytosol. Cobalt-precorrin-2 C(20)-methyltransferase (EC 2.1.1.151), encoded by SKC57604.1.
- 1,2-diisoheptadecanoyl-sn-glycerol 3-phosphate + CTP -> PPi + H+ + CDP-1,2-diisoheptadecanoylglycerol in the cytosol. isoheptadecanoyl-phosphatidate cytidylyltransferase (EC 2.7.7.41), encoded by SKC38074.1.
- Isotetradecanoyllipoteichoic acid (n=24), linked, unsubstituted + 24 UDP-N-acetylglucosamine <-> Isotetradecanoyllipoteichoic acid (n=24), linked, N-acetyl-D-glucosamine + 24 UDP in the cytosol. isotetradecanoyl-lipoteichoic acid synthesis (n=24), linked, N-acetylglucosamine substituted (EC 2.7.8.-), encoded by SKC35383.1.
- H2O + TTP -> PPi + 2 H+ + dTMP in the cytosol. Nucleoside triphosphate pyrophosphorylase (dttp) (EC 3.6.1.-), encoded by SKC35250.1.
- 2-Oxobutyrate + 2-Hydroxyethyl-ThPP <-> TPP + 2-Aceto-2-hydroxybutanoate in the cytosol. (S)-2-Aceto-2-hydroxybutanoate pyruvate-lyase (carboxylating) (EC 2.2.1.6), encoded by SKC63199.1 and SKC63210.1.
- Maltose + Maltohexaose <-> Maltoheptaose + D-Glucose in the cytosol. Amylomaltase (maltohexaose) (EC 2.4.1.25), encoded by SKC61492.1.
- Reduced-Flavoproteins + 2 Cbi(II) + 2 ATP <-> Oxidized-Flavoproteins + 3 H+ + 2 Triphosphate + 2 Adenosyl cobinamide in the cytosol. rxn42230_c0 (EC 2.5.1.17), encoded by SKC53973.1.
- AMP + Triphosphate <-> ADP + PPi in the cytosol. adenylate kinase (Inorganic triphosphate), encoded by SKC38537.1.
- 5-Hydroxyisourate + H2O -> CO2 + H+ + (R)-Allantoin in the cytosol. rxn04132, no gene assigned.
- H2O + 5-Hydroxyisourate -> Allantoin + CO2 + H+ in the cytosol. rxn04133, no gene assigned.
- Glyoxalate + NH3 -> Iminoglycine + H2O in the cytosol. RXN-13329, no gene assigned.
- Enterobactin + fe3 -> Fe-enterochlin in the extracellular space. enterobactin Fe(III) binding (spontaneous), no gene assigned.
- Succinylbenzoyl-CoA -> CoA + 1-4-Dihydroxy-2-naphthoate in the cytosol. O-Succinylbenzoyl-CoA 1,4-dihydroxy-2-naphthoate-lyase (EC 4.1.3.36), no gene assigned.
- NADPH + NH3 + 2 H+ + tetrahydrodipicolinate -> NADP + meso-2,6-Diaminopimelate in the cytosol. diaminopimelate dehydrogenase, no gene assigned.
- 30 UDP-N-acetyl-D-galactosamine + H2O + 30 UDP-glucose -> 30 UDP + 30 H+ + 30 UMP + tcam in the cytosol. TECA4S, no gene assigned.
- 1,2-Diacyl-sn-glycerol dioctadecanoyl + UDP-glucose -> Monoglucosyl-1,2 distearoylglycerol + UDP in the cytosol. stearoyl-UDP-glucosyltransferase (monoglucosyl), no gene assigned.
- UDP-glucose + Monoglucosyl-1,2 distearoylglycerol -> UDP + Diglucosyl-1,2 distearoylglycerol in the cytosol. stearoyl-UDP-glucosyltransferase (diglucosyl), no gene assigned.
- 24 CDPglycerol + Diglucosyl-1,2 distearoylglycerol -> 24 CMP + 24 H+ + Stearoyllipoteichoic acid (n=24), linked, unsubstituted in the cytosol. stearoyl-lipoteichoic acid synthesis (n=24), linked, unsubstituted (EC 2.7.8.12), no gene assigned.
- Stearoyllipoteichoic acid (n=24), linked, unsubstituted + 24 UDP-N-acetylglucosamine <-> Stearoyllipoteichoic acid (n=24), linked, N-acetyl-D-glucosamine + 24 UDP in the cytosol. stearoyl-lipoteichoic acid synthesis (n=24), linked, N-acetylglucosamine substituted (EC 2.7.8.-), encoded by SKC35383.1.
- 24 UDP-glucose + Stearoyllipoteichoic acid (n=24), linked, unsubstituted -> 24 UDP + Stearoyllipoteichoic acid (n=24), linked, glucose substituted in the cytosol. stearoyl-lipoteichoic acid synthesis (n=24), linked, glucose substituted (EC 2.4.1.52), no gene assigned.
- ATP + 1,2-Diacyl-sn-glycerol dioctadecanoyl -> ADP + 1,2-dioctadecanoyl-sn-glycerol 3-phosphate in the cytosol. diacylglycerol kinase (n-C18:0) (EC 2.7.1.107), no gene assigned.
- 1,2-dioctadecanoyl-sn-glycerol 3-phosphate + CTP -> CDP-1,2-dioctadecanoylglycerol + PPi + H+ in the cytosol. CDP-diacylglycerol synthetase (n-C18:0) (EC 2.7.7.41), encoded by SKC38074.1.
- Adenosine 3-5-bisphosphate + H2O -> Phosphate + AMP in the cytosol. Adenosine 3',5'-bisphosphate 3'-phosphohydrolase (EC 3.1.3.7), no gene assigned.
- 45 CDPglycerol + N-Acetyl-beta-D-mannosaminyl-1,4-N-acetyl-D- glucosaminyldiphosphoundecaprenol -> 45 CMP + 45 H+ + Prenol-45n teichoic acid in the cytosol. CDP-glycerol:poly(glycerophosphate) glycerophosphotransferase (EC 2.7.8.12), no gene assigned.
- 45 UDP-glucose + Prenol-45n teichoic acid -> 45 UDP + Prenol-45n teichoic acid-glucose substituted in the cytosol. Poly(glycerol-phosphate) alpha-glucosyltransferase (EC 2.4.1.52), no gene assigned.
- NADPH + H+ + 3-Oxohexanoyl-[acp] -> 3-hydroxyhexanoyl-acp + NADP in the cytosol. 3-oxoacyl-[acyl-carrier-protein] reductase, no gene assigned.
- 3-hydroxyhexanoyl-acp -> H2O + (2E)-Hexenoyl-[acp] in the cytosol. 3-hydroxyacyl-[acyl-carrier-protein] dehydrase, no gene assigned.
- H2O + (2R)-2-azaniumyl-4-{[(2R)-2-azaniumyl-2-carboxylatoethyl]sulfanyl}butanoate -> L-Cysteine + L-Homoserine in the cytosol. CYSTATHIONASE-RXN, no gene assigned.